Path2Models BMID000000142674: Polycyclic aromatic hydrocarbon degradation
Organism: Acinetobacter baumannii TYTH-1
1 reaction and 2 genes.
The model assigns no subsystems; reactions are grouped by the KEGG pathway of their KEGG reaction, so a group may be only a fragment of its pathway. Arrows are two-way because the pipeline did not curate directions.

1. Protocatechuate:oxygen 3,4-oxidoreductase (decyclizing) (MNXR4119_i), EC 1.13.11.3
   2 H(+) + 3-carboxy-cis,cis-muconate(3-) <=> 3,4-dihydroxybenzoate + dioxygen  (intracellular)
   Genes: M3Q_2342 or M3Q_2343
   KEGG R01631